# Fatty acid metabolism - Mesocricetus auratus (golden hamster) (part 1 of 2)
KEGG pathway maua01212
Organism: Mesocricetus auratus (golden hamster) (Eukaryotes > Animals > Mammals > Rodents)
Derived from the reference map by orthology, which does not show that the pathway is active here.
Class: Pathway map

Fatty acid biosynthesis, elongation (module M00083, complete in this genome)
1) Acetyl-[acyl-carrier protein] + Malonyl-[acyl-carrier protein] => Acetoacetyl-[acp]. Acetyl-[acyl-carrier protein] + Malonyl-[acyl-carrier protein] <=> Acetoacetyl-[acp] + CO2 + Acyl-carrier protein (R04355, EC 2.3.1.179, 2.3.1.85). Catalysed by fatty acid synthase, animal type: Fasn (101833743); 3-oxoacyl-[acyl-carrier-protein] synthase II: Oxsm (101839855).
2) Acetoacetyl-[acp] => (3R)-3-Hydroxybutanoyl-[acyl-carrier protein]. (3R)-3-Hydroxybutanoyl-[acyl-carrier protein] + NADP+ <=> Acetoacetyl-[acp] + NADPH + H+ (R04533, EC 2.3.1.85, 1.1.1.-). Catalysed by fatty acid synthase, animal type: Fasn; carbonyl reductase 4 / 3-oxoacyl-[acyl-carrier protein] reductase beta subunit: Cbr4 (101834556).
3) (3R)-3-Hydroxybutanoyl-[acyl-carrier protein] => But-2-enoyl-[acyl-carrier protein]. (3R)-3-Hydroxybutanoyl-[acyl-carrier protein] <=> But-2-enoyl-[acyl-carrier protein] + H2O (R04428, EC 2.3.1.85, 4.2.1.-). Catalysed by fatty acid synthase, animal type: Fasn; 3-hydroxyacyl-thioester dehydratase, animal type: Htd2 (110342274).
4) But-2-enoyl-[acyl-carrier protein] => Butyryl-[acp]. Butyryl-[acp] + NADP+ <=> But-2-enoyl-[acyl-carrier protein] + NADPH + H+ (R04430, EC 2.3.1.85, 1.3.1.-). Catalysed by fatty acid synthase, animal type: Fasn; mitochondrial enoyl-[acyl-carrier protein] reductase / trans-2-enoyl-CoA reductase: Mecr (101842891).
5) Butyryl-[acp] + Malonyl-[acyl-carrier protein] => 3-Oxohexanoyl-[acp]. Butyryl-[acp] + Malonyl-[acyl-carrier protein] <=> 3-Oxohexanoyl-[acp] + CO2 + Acyl-carrier protein (R04952, EC 2.3.1.179, 2.3.1.85). Catalysed by fatty acid synthase, animal type: Fasn; 3-oxoacyl-[acyl-carrier-protein] synthase II: Oxsm.
6) 3-Oxohexanoyl-[acp] => (3R)-3-Hydroxyhexanoyl-[acyl-carrier protein]. (3R)-3-Hydroxyhexanoyl-[acyl-carrier protein] + NADP+ <=> 3-Oxohexanoyl-[acp] + NADPH + H+ (R04953, EC 2.3.1.85, 1.1.1.-). Catalysed by fatty acid synthase, animal type: Fasn; carbonyl reductase 4 / 3-oxoacyl-[acyl-carrier protein] reductase beta subunit: Cbr4.
7) (3R)-3-Hydroxyhexanoyl-[acyl-carrier protein] => trans-Hex-2-enoyl-[acp]. (3R)-3-Hydroxyhexanoyl-[acyl-carrier protein] <=> trans-Hex-2-enoyl-[acp] + H2O (R04954, EC 2.3.1.85, 4.2.1.-). Catalysed by fatty acid synthase, animal type: Fasn; 3-hydroxyacyl-thioester dehydratase, animal type: Htd2.
8) trans-Hex-2-enoyl-[acp] => Hexanoyl-[acp]. Hexanoyl-[acp] + NADP+ <=> trans-Hex-2-enoyl-[acp] + NADPH + H+ (R04956, EC 2.3.1.85, 1.3.1.-). Catalysed by fatty acid synthase, animal type: Fasn; mitochondrial enoyl-[acyl-carrier protein] reductase / trans-2-enoyl-CoA reductase: Mecr.
9) Hexanoyl-[acp] + Malonyl-[acyl-carrier protein] => 3-Oxooctanoyl-[acp]. Hexanoyl-[acp] + Malonyl-[acyl-carrier protein] <=> 3-Oxooctanoyl-[acp] + CO2 + Acyl-carrier protein (R04957, EC 2.3.1.179, 2.3.1.85). Catalysed by fatty acid synthase, animal type: Fasn; 3-oxoacyl-[acyl-carrier-protein] synthase II: Oxsm.
10) 3-Oxooctanoyl-[acp] => (3R)-3-Hydroxyoctanoyl-[acyl-carrier protein]. (3R)-3-Hydroxyoctanoyl-[acyl-carrier protein] + NADP+ <=> 3-Oxooctanoyl-[acp] + NADPH + H+ (R04536, EC 2.3.1.85, 1.1.1.-). Catalysed by fatty acid synthase, animal type: Fasn; carbonyl reductase 4 / 3-oxoacyl-[acyl-carrier protein] reductase beta subunit: Cbr4.
11) (3R)-3-Hydroxyoctanoyl-[acyl-carrier protein] => trans-Oct-2-enoyl-[acp]. (3R)-3-Hydroxyoctanoyl-[acyl-carrier protein] <=> trans-Oct-2-enoyl-[acp] + H2O (R04537, EC 2.3.1.85, 4.2.1.-). Catalysed by fatty acid synthase, animal type: Fasn; 3-hydroxyacyl-thioester dehydratase, animal type: Htd2.
12) trans-Oct-2-enoyl-[acp] => Octanoyl-[acp]. Octanoyl-[acp] + NADP+ <=> trans-Oct-2-enoyl-[acp] + NADPH + H+ (R04959, EC 2.3.1.85, 1.3.1.-). Catalysed by fatty acid synthase, animal type: Fasn; mitochondrial enoyl-[acyl-carrier protein] reductase / trans-2-enoyl-CoA reductase: Mecr.
13) Octanoyl-[acp] + Malonyl-[acyl-carrier protein] => 3-Oxodecanoyl-[acp]. Octanoyl-[acp] + Malonyl-[acyl-carrier protein] <=> 3-Oxodecanoyl-[acp] + CO2 + Acyl-carrier protein (R04960, EC 2.3.1.179, 2.3.1.85). Catalysed by fatty acid synthase, animal type: Fasn; 3-oxoacyl-[acyl-carrier-protein] synthase II: Oxsm.
14) 3-Oxodecanoyl-[acp] => (3R)-3-Hydroxydecanoyl-[acyl-carrier protein]. (3R)-3-Hydroxydecanoyl-[acyl-carrier protein] + NADP+ <=> 3-Oxodecanoyl-[acp] + NADPH (R04534, EC 2.3.1.85, 1.1.1.-). Catalysed by fatty acid synthase, animal type: Fasn; carbonyl reductase 4 / 3-oxoacyl-[acyl-carrier protein] reductase beta subunit: Cbr4.
15) (3R)-3-Hydroxydecanoyl-[acyl-carrier protein] => trans-Dec-2-enoyl-[acp]. (3R)-3-Hydroxydecanoyl-[acyl-carrier protein] <=> trans-Dec-2-enoyl-[acp] + H2O (R04535, EC 2.3.1.85, 4.2.1.-). Catalysed by fatty acid synthase, animal type: Fasn; 3-hydroxyacyl-thioester dehydratase, animal type: Htd2.
16) trans-Dec-2-enoyl-[acp] => Decanoyl-[acp]. Decanoyl-[acp] + NADP+ <=> trans-Dec-2-enoyl-[acp] + NADPH + H+ (R04962, EC 2.3.1.85, 1.3.1.-). Catalysed by fatty acid synthase, animal type: Fasn; mitochondrial enoyl-[acyl-carrier protein] reductase / trans-2-enoyl-CoA reductase: Mecr.
17) Decanoyl-[acp] + Malonyl-[acyl-carrier protein] => 3-Oxododecanoyl-[acp]. Decanoyl-[acp] + Malonyl-[acyl-carrier protein] <=> 3-Oxododecanoyl-[acp] + CO2 + Acyl-carrier protein (R04963, EC 2.3.1.179, 2.3.1.85). Catalysed by fatty acid synthase, animal type: Fasn; 3-oxoacyl-[acyl-carrier-protein] synthase II: Oxsm.
18) 3-Oxododecanoyl-[acp] => (3R)-3-Hydroxydodecanoyl-[acyl-carrier protein]. (3R)-3-Hydroxydodecanoyl-[acyl-carrier protein] + NADP+ <=> 3-Oxododecanoyl-[acp] + NADPH + H+ (R04964, EC 2.3.1.85, 1.1.1.-). Catalysed by fatty acid synthase, animal type: Fasn; carbonyl reductase 4 / 3-oxoacyl-[acyl-carrier protein] reductase beta subunit: Cbr4.
19) (3R)-3-Hydroxydodecanoyl-[acyl-carrier protein] => trans-Dodec-2-enoyl-[acp]. (3R)-3-Hydroxydodecanoyl-[acyl-carrier protein] <=> trans-Dodec-2-enoyl-[acp] + H2O (R04965, EC 2.3.1.85, 4.2.1.-). Catalysed by fatty acid synthase, animal type: Fasn; 3-hydroxyacyl-thioester dehydratase, animal type: Htd2.
20) trans-Dodec-2-enoyl-[acp] => Dodecanoyl-[acyl-carrier protein]. Dodecanoyl-[acyl-carrier protein] + NADP+ <=> trans-Dodec-2-enoyl-[acp] + NADPH + H+ (R04725, EC 2.3.1.85, 1.3.1.-). Catalysed by fatty acid synthase, animal type: Fasn; mitochondrial enoyl-[acyl-carrier protein] reductase / trans-2-enoyl-CoA reductase: Mecr.
21) Dodecanoyl-[acyl-carrier protein] + Malonyl-[acyl-carrier protein] => 3-Oxotetradecanoyl-[acp]. Dodecanoyl-[acyl-carrier protein] + Malonyl-[acyl-carrier protein] <=> 3-Oxotetradecanoyl-[acp] + CO2 + Acyl-carrier protein (R04726, EC 2.3.1.179, 2.3.1.85). Catalysed by fatty acid synthase, animal type: Fasn; 3-oxoacyl-[acyl-carrier-protein] synthase II: Oxsm.
22) 3-Oxotetradecanoyl-[acp] => (3R)-3-Hydroxytetradecanoyl-[acyl-carrier protein]. (3R)-3-Hydroxytetradecanoyl-[acyl-carrier protein] + NADP+ <=> 3-Oxotetradecanoyl-[acp] + NADPH + H+ (R04566, EC 2.3.1.85, 1.1.1.-). Catalysed by fatty acid synthase, animal type: Fasn; carbonyl reductase 4 / 3-oxoacyl-[acyl-carrier protein] reductase beta subunit: Cbr4.
23) (3R)-3-Hydroxytetradecanoyl-[acyl-carrier protein] => trans-Tetradec-2-enoyl-[acp]. (3R)-3-Hydroxytetradecanoyl-[acyl-carrier protein] <=> trans-Tetradec-2-enoyl-[acp] + H2O (R04568, EC 2.3.1.85, 4.2.1.-). Catalysed by fatty acid synthase, animal type: Fasn; 3-hydroxyacyl-thioester dehydratase, animal type: Htd2.
24) trans-Tetradec-2-enoyl-[acp] => Tetradecanoyl-[acp]. Tetradecanoyl-[acp] + NADP+ <=> trans-Tetradec-2-enoyl-[acp] + NADPH + H+ (R04967, EC 2.3.1.85, 1.3.1.-). Catalysed by fatty acid synthase, animal type: Fasn; mitochondrial enoyl-[acyl-carrier protein] reductase / trans-2-enoyl-CoA reductase: Mecr.
25) Tetradecanoyl-[acp] + Malonyl-[acyl-carrier protein] => 3-Oxohexadecanoyl-[acp]. Tetradecanoyl-[acp] + Malonyl-[acyl-carrier protein] <=> 3-Oxohexadecanoyl-[acp] + CO2 + Acyl-carrier protein (R04968, EC 2.3.1.179, 2.3.1.85). Catalysed by fatty acid synthase, animal type: Fasn; 3-oxoacyl-[acyl-carrier-protein] synthase II: Oxsm.
26) 3-Oxohexadecanoyl-[acp] => (3R)-3-Hydroxypalmitoyl-[acyl-carrier protein]. (3R)-3-Hydroxypalmitoyl-[acyl-carrier protein] + NADP+ <=> 3-Oxohexadecanoyl-[acp] + NADPH + H+ (R04543, EC 2.3.1.85, 1.1.1.-). Catalysed by fatty acid synthase, animal type: Fasn; carbonyl reductase 4 / 3-oxoacyl-[acyl-carrier protein] reductase beta subunit: Cbr4.
27) (3R)-3-Hydroxypalmitoyl-[acyl-carrier protein] => trans-Hexadec-2-enoyl-[acp]. (3R)-3-Hydroxypalmitoyl-[acyl-carrier protein] <=> trans-Hexadec-2-enoyl-[acp] + H2O (R04544, EC 2.3.1.85, 4.2.1.-). Catalysed by fatty acid synthase, animal type: Fasn; 3-hydroxyacyl-thioester dehydratase, animal type: Htd2.
28) trans-Hexadec-2-enoyl-[acp] => Hexadecanoyl-[acp]. Hexadecanoyl-[acp] + NADP+ <=> trans-Hexadec-2-enoyl-[acp] + NADPH + H+ (R04970, EC 2.3.1.85, 1.3.1.-). Catalysed by fatty acid synthase, animal type: Fasn; mitochondrial enoyl-[acyl-carrier protein] reductase / trans-2-enoyl-CoA reductase: Mecr.

beta-Oxidation (module M00087, complete in this genome)
1) Palmitoyl-CoA => trans-Hexadec-2-enoyl-CoA. Palmitoyl-CoA + FAD <=> trans-Hexadec-2-enoyl-CoA + FADH2 (R01279, EC 1.3.3.6, 1.3.8.7, 1.3.8.8, 1.3.8.9). Catalysed by acyl-CoA oxidase: Acox1 (101838571), Acox3 (101841437); acyl-CoA dehydrogenase: Acadm (101842383); long-chain-acyl-CoA dehydrogenase: Acadl (101833241); very long chain acyl-CoA dehydrogenase: Acadvl (101824933).
2) trans-Hexadec-2-enoyl-CoA <=> (S)-3-Hydroxyhexadecanoyl-CoA. (S)-3-Hydroxyhexadecanoyl-CoA <=> trans-Hexadec-2-enoyl-CoA + H2O (R04738, EC 4.2.1.17). Catalysed by enoyl-CoA hydratase: Echs1 (101823956); enoyl-CoA hydratase / 3-hydroxyacyl-CoA dehydrogenase / 3,2-trans-enoyl-CoA isomerase: Ehhadh (101832275); enoyl-CoA hydratase / long-chain 3-hydroxyacyl-CoA dehydrogenase: Hadha (101836365).
3) (S)-3-Hydroxyhexadecanoyl-CoA <=> 3-Oxopalmitoyl-CoA. (S)-3-Hydroxyhexadecanoyl-CoA + NAD+ <=> 3-Oxopalmitoyl-CoA + NADH + H+ (R04737, EC 1.1.1.211, 1.1.1.35). Catalysed by 3-hydroxyacyl-CoA dehydrogenase: Hadh (101828496); enoyl-CoA hydratase / 3-hydroxyacyl-CoA dehydrogenase / 3,2-trans-enoyl-CoA isomerase: Ehhadh; enoyl-CoA hydratase / long-chain 3-hydroxyacyl-CoA dehydrogenase: Hadha.
4) 3-Oxopalmitoyl-CoA <=> Tetradecanoyl-CoA + Acetyl-CoA. Tetradecanoyl-CoA + Acetyl-CoA <=> CoA + 3-Oxopalmitoyl-CoA (R03991, EC 2.3.1.16). Catalysed by acetyl-CoA acyltransferase 2: Acaa2 (101828915); acetyl-CoA acyltransferase: Hadhb (101836616); acetyl-CoA acyltransferase 1: 101837461, 110343144.
5) Tetradecanoyl-CoA => trans-Tetradec-2-enoyl-CoA. Tetradecanoyl-CoA + FAD <=> trans-Tetradec-2-enoyl-CoA + FADH2 (R03990, EC 1.3.3.6, 1.3.8.7, 1.3.8.8, 1.3.8.9). Catalysed by acyl-CoA oxidase: Acox1, Acox3; acyl-CoA dehydrogenase: Acadm; long-chain-acyl-CoA dehydrogenase: Acadl; very long chain acyl-CoA dehydrogenase: Acadvl.
6) trans-Tetradec-2-enoyl-CoA <=> (S)-3-Hydroxytetradecanoyl-CoA. (S)-3-Hydroxytetradecanoyl-CoA <=> trans-Tetradec-2-enoyl-CoA + H2O (R04740, EC 4.2.1.17). Catalysed by enoyl-CoA hydratase: Echs1; enoyl-CoA hydratase / 3-hydroxyacyl-CoA dehydrogenase / 3,2-trans-enoyl-CoA isomerase: Ehhadh; enoyl-CoA hydratase / long-chain 3-hydroxyacyl-CoA dehydrogenase: Hadha.
7) (S)-3-Hydroxytetradecanoyl-CoA <=> 3-Oxotetradecanoyl-CoA. (S)-3-Hydroxytetradecanoyl-CoA + NAD+ <=> 3-Oxotetradecanoyl-CoA + NADH (R04739, EC 1.1.1.211, 1.1.1.35). Catalysed by 3-hydroxyacyl-CoA dehydrogenase: Hadh; enoyl-CoA hydratase / 3-hydroxyacyl-CoA dehydrogenase / 3,2-trans-enoyl-CoA isomerase: Ehhadh; enoyl-CoA hydratase / long-chain 3-hydroxyacyl-CoA dehydrogenase: Hadha.
8) 3-Oxotetradecanoyl-CoA <=> Lauroyl-CoA + Acetyl-CoA. Lauroyl-CoA + Acetyl-CoA <=> CoA + 3-Oxotetradecanoyl-CoA (R03858, EC 2.3.1.16). Catalysed by acetyl-CoA acyltransferase 2: Acaa2; acetyl-CoA acyltransferase: Hadhb; acetyl-CoA acyltransferase 1: 101837461, 110343144.
9) Lauroyl-CoA => 2-trans-Dodecenoyl-CoA. Lauroyl-CoA + FAD <=> 2-trans-Dodecenoyl-CoA + FADH2 (R03857, EC 1.3.3.6, 1.3.8.7, 1.3.8.8). Catalysed by acyl-CoA oxidase: Acox1, Acox3; acyl-CoA dehydrogenase: Acadm; long-chain-acyl-CoA dehydrogenase: Acadl.
10) 2-trans-Dodecenoyl-CoA <=> (S)-3-Hydroxydodecanoyl-CoA. (S)-3-Hydroxydodecanoyl-CoA <=> 2-trans-Dodecenoyl-CoA + H2O (R04170, EC 4.2.1.17). Catalysed by enoyl-CoA hydratase: Echs1; enoyl-CoA hydratase / 3-hydroxyacyl-CoA dehydrogenase / 3,2-trans-enoyl-CoA isomerase: Ehhadh; enoyl-CoA hydratase / long-chain 3-hydroxyacyl-CoA dehydrogenase: Hadha.
11) (S)-3-Hydroxydodecanoyl-CoA <=> 3-Oxododecanoyl-CoA. (S)-3-Hydroxydodecanoyl-CoA + NAD+ <=> 3-Oxododecanoyl-CoA + NADH + H+ (R04741, EC 1.1.1.211, 1.1.1.35). Catalysed by 3-hydroxyacyl-CoA dehydrogenase: Hadh; enoyl-CoA hydratase / 3-hydroxyacyl-CoA dehydrogenase / 3,2-trans-enoyl-CoA isomerase: Ehhadh; enoyl-CoA hydratase / long-chain 3-hydroxyacyl-CoA dehydrogenase: Hadha.
12) 3-Oxododecanoyl-CoA <=> Decanoyl-CoA + Acetyl-CoA. Decanoyl-CoA + Acetyl-CoA <=> CoA + 3-Oxododecanoyl-CoA (R04742, EC 2.3.1.16). Catalysed by acetyl-CoA acyltransferase 2: Acaa2; acetyl-CoA acyltransferase: Hadhb; acetyl-CoA acyltransferase 1: 101837461, 110343144.
13) Decanoyl-CoA => trans-Dec-2-enoyl-CoA. Decanoyl-CoA + FAD <=> trans-Dec-2-enoyl-CoA + FADH2 (R04754, EC 1.3.3.6, 1.3.8.7, 1.3.8.8). Catalysed by acyl-CoA oxidase: Acox1, Acox3; acyl-CoA dehydrogenase: Acadm; long-chain-acyl-CoA dehydrogenase: Acadl.
14) trans-Dec-2-enoyl-CoA <=> (S)-Hydroxydecanoyl-CoA. (S)-Hydroxydecanoyl-CoA <=> trans-Dec-2-enoyl-CoA + H2O (R04744, EC 4.2.1.17). Catalysed by enoyl-CoA hydratase: Echs1; enoyl-CoA hydratase / 3-hydroxyacyl-CoA dehydrogenase / 3,2-trans-enoyl-CoA isomerase: Ehhadh; enoyl-CoA hydratase / long-chain 3-hydroxyacyl-CoA dehydrogenase: Hadha.
15) (S)-Hydroxydecanoyl-CoA <=> 3-Oxodecanoyl-CoA. (S)-Hydroxydecanoyl-CoA + NAD+ <=> 3-Oxodecanoyl-CoA + NADH + H+ (R04743, EC 1.1.1.211, 1.1.1.35). Catalysed by 3-hydroxyacyl-CoA dehydrogenase: Hadh; enoyl-CoA hydratase / 3-hydroxyacyl-CoA dehydrogenase / 3,2-trans-enoyl-CoA isomerase: Ehhadh; enoyl-CoA hydratase / long-chain 3-hydroxyacyl-CoA dehydrogenase: Hadha.
16) 3-Oxodecanoyl-CoA <=> Octanoyl-CoA + Acetyl-CoA. Octanoyl-CoA + Acetyl-CoA <=> CoA + 3-Oxodecanoyl-CoA (R03778, EC 2.3.1.16). Catalysed by acetyl-CoA acyltransferase 2: Acaa2; acetyl-CoA acyltransferase: Hadhb; acetyl-CoA acyltransferase 1: 101837461, 110343144.
17) Octanoyl-CoA => trans-Oct-2-enoyl-CoA. Octanoyl-CoA + FAD <=> trans-Oct-2-enoyl-CoA + FADH2 (R03777, EC 1.3.3.6, 1.3.8.7, 1.3.8.8). Catalysed by acyl-CoA oxidase: Acox1, Acox3; acyl-CoA dehydrogenase: Acadm; long-chain-acyl-CoA dehydrogenase: Acadl.
18) trans-Oct-2-enoyl-CoA <=> (S)-3-Hydroxyoctanoyl-CoA. (S)-3-Hydroxyoctanoyl-CoA <=> trans-Oct-2-enoyl-CoA + H2O (R04746, EC 4.2.1.17). Catalysed by enoyl-CoA hydratase: Echs1; enoyl-CoA hydratase / 3-hydroxyacyl-CoA dehydrogenase / 3,2-trans-enoyl-CoA isomerase: Ehhadh; enoyl-CoA hydratase / long-chain 3-hydroxyacyl-CoA dehydrogenase: Hadha.
19) (S)-3-Hydroxyoctanoyl-CoA <=> 3-Oxooctanoyl-CoA. (S)-3-Hydroxyoctanoyl-CoA + NAD+ <=> 3-Oxooctanoyl-CoA + NADH + H+ (R04745, EC 1.1.1.211, 1.1.1.35). Catalysed by 3-hydroxyacyl-CoA dehydrogenase: Hadh; enoyl-CoA hydratase / 3-hydroxyacyl-CoA dehydrogenase / 3,2-trans-enoyl-CoA isomerase: Ehhadh; enoyl-CoA hydratase / long-chain 3-hydroxyacyl-CoA dehydrogenase: Hadha.
20) 3-Oxooctanoyl-CoA <=> Hexanoyl-CoA + Acetyl-CoA. Hexanoyl-CoA + Acetyl-CoA <=> CoA + 3-Oxooctanoyl-CoA (R04747, EC 2.3.1.16). Catalysed by acetyl-CoA acyltransferase 2: Acaa2; acetyl-CoA acyltransferase: Hadhb; acetyl-CoA acyltransferase 1: 101837461, 110343144.
21) Hexanoyl-CoA => trans-Hex-2-enoyl-CoA. Hexanoyl-CoA + FAD <=> trans-Hex-2-enoyl-CoA + FADH2 (R04751, EC 1.3.3.6, 1.3.8.1, 1.3.8.5, 1.3.8.7, 1.3.8.8). Catalysed by acyl-CoA oxidase: Acox1, Acox3; butyryl-CoA dehydrogenase: Acads (101830179); acyl-CoA dehydrogenase: Acadm; long-chain-acyl-CoA dehydrogenase: Acadl; short-chain 2-methylacyl-CoA dehydrogenase: Acadsb (101835106).
22) trans-Hex-2-enoyl-CoA <=> (S)-Hydroxyhexanoyl-CoA. (S)-Hydroxyhexanoyl-CoA <=> trans-Hex-2-enoyl-CoA + H2O (R04749, EC 4.2.1.17). Catalysed by enoyl-CoA hydratase: Echs1; enoyl-CoA hydratase / 3-hydroxyacyl-CoA dehydrogenase / 3,2-trans-enoyl-CoA isomerase: Ehhadh; enoyl-CoA hydratase / long-chain 3-hydroxyacyl-CoA dehydrogenase: Hadha.
23) (S)-Hydroxyhexanoyl-CoA <=> 3-Oxohexanoyl-CoA. (S)-Hydroxyhexanoyl-CoA + NAD+ <=> 3-Oxohexanoyl-CoA + NADH + H+ (R04748, EC 1.1.1.211, 1.1.1.35). Catalysed by 3-hydroxyacyl-CoA dehydrogenase: Hadh; enoyl-CoA hydratase / 3-hydroxyacyl-CoA dehydrogenase / 3,2-trans-enoyl-CoA isomerase: Ehhadh; enoyl-CoA hydratase / long-chain 3-hydroxyacyl-CoA dehydrogenase: Hadha.
24) 3-Oxohexanoyl-CoA <=> Butanoyl-CoA + Acetyl-CoA. Acetyl-CoA + Butanoyl-CoA <=> CoA + 3-Oxohexanoyl-CoA (R01177, EC 2.3.1.16, 2.3.1.9). Catalysed by acetyl-CoA C-acetyltransferase: Acat1 (101834622), 106023252, 121132796; acetyl-CoA acyltransferase 2: Acaa2; acetyl-CoA acyltransferase: Hadhb; acetyl-CoA acyltransferase 1: 101837461, 110343144.
